One subsystem of BL7 (wtscott31/megasphaera-mjr8396c-gem), a genome-scale metabolic model of an organism or community that the file does not name: 9 reactions and 1 gene.

- 2-Oxoglutarate + L-Aspartate <=> L-Glutamate + Oxaloacetate in the cytosol. L-Aspartate:2-oxoglutarate aminotransferase (EC 2.6.1.1, 2.6.1.57, 2.6.1.27), encoded by APHX01000084_1_1.
- 2-Oxoglutarate + L-Tryptophan <=> L-Glutamate + Indolepyruvate in the cytosol. L-Tryptophan:2-oxoglutarate aminotransferase (EC 2.6.1.1, 2.6.1.57, 2.6.1.27), encoded by APHX01000084_1_1.
- 2-Oxoglutarate + L-Phenylalanine <=> L-Glutamate + Phenylpyruvate in the cytosol. L-Phenylalanine:2-oxoglutarate aminotransferase (EC 2.6.1.1, 2.6.1.57, 2.6.1.27), encoded by APHX01000084_1_1.
- 2-Oxoglutarate + L-Tyrosine <=> L-Glutamate + p-hydroxyphenylpyruvate in the cytosol. L-Tyrosine:2-oxoglutarate aminotransferase (EC 2.6.1.1, 2.6.1.57, 2.6.1.27), encoded by APHX01000084_1_1.
- 2-Oxoglutarate + L-Cysteine <=> L-Glutamate + Mercaptopyruvate in the cytosol. L-Cysteine:2-oxoglutarate aminotransferase (EC 2.6.1.1, 2.6.1.57, 2.6.1.27), encoded by APHX01000084_1_1.
- 2-Oxoglutarate + L-Cysteate <=> L-Glutamate + 3-Sulfopyruvate in the cytosol. L-Cysteate:2-oxoglutarate aminotransferase (EC 2.6.1.1, 2.6.1.57, 2.6.1.27), encoded by APHX01000084_1_1.
- 2-Oxoglutarate + 3-Sulfinoalanine <=> L-Glutamate + 3-Sulfinopyruvate in the cytosol. 3-Sulfino-L-alanine:2-oxoglutarate aminotransferase (EC 2.6.1.1, 2.6.1.57, 2.6.1.27), encoded by APHX01000084_1_1.
- 2-Oxoglutarate + 5-Hydroxy-L-tryptophan <=> L-Glutamate + 5-Hydroxyindolepyruvate in the cytosol. 5-Hydroxy-L-tryptophan:2-oxoglutarate aminotransferase (EC 2.6.1.1, 2.6.1.57, 2.6.1.27), encoded by APHX01000084_1_1.
- 2-Oxoglutarate + (2S,4R)-2-amino-4-hydroxypentanedioate <=> L-Glutamate + (2R)-2-hydroxy-4-oxopentanedioate in the cytosol. L-erythro-4-Hydroxyglutamate:2-oxoglutarate aminotransferase (EC 2.6.1.1, 2.6.1.57, 2.6.1.27), encoded by APHX01000084_1_1.

Subsystem: indole-3-acetate biosynthesis VI (bacteria)